Inorganic Ion Transport and Metabolism in Bifidobacterium adolescentis ATCC 15703
Subsystem of KBase model GCF_000010425.1, a genome-scale metabolic model of Bifidobacterium adolescentis ATCC 15703. It holds 9 reactions and 12 genes.
The model file names no subsystems; reactions are grouped by the subsystem or pathway that their identifiers have in BiGG, VMH, KEGG or MetaCyc, so a group may be only a fragment of its pathway.

- H2O [cytosol] + ATP [cytosol] + Cd2+ [cytosol] → ADP [cytosol] + Phosphate [cytosol] + H+ [cytosol] + Cd2+ [extracellular space]. Cadmium-translocating P-type ATPase (EC 3.6.3.3, 3.6.3.46, 3.A.3.-.-), encoded by BAD_RS06905 and BAD_RS07710.
- H2O [cytosol] + ATP [cytosol] + Fe2+ [extracellular space] → ADP [cytosol] + Phosphate [cytosol] + H+ [cytosol] + Fe2+ [cytosol]. iron (II) transport via ABC system, encoded by feoB.
- H2O [cytosol] + ATP [cytosol] + Phosphate [extracellular space] ⇌ ADP [cytosol] + 2 Phosphate [cytosol] + H+ [cytosol]. phosphate-transporting ATPase (EC 3.6.3.27, 3.A.1.7.-, 7.3.2.1), encoded by pstB and BAD_RS01475 and pstC and pstA.
- H2O [cytosol] + ATP [cytosol] + Zn2+ [extracellular space] → ADP [cytosol] + Phosphate [cytosol] + Zn2+ [cytosol] + H+ [cytosol]. zinc transport via ABC system (EC 3.A.1.15.-, 7.2.2.s), encoded by BAD_RS03575 and BAD_RS03570 and BAD_RS03565 and BAD_RS01495.
- H2O [cytosol] + ATP [cytosol] + Sulfate [extracellular space] → ADP [cytosol] + Phosphate [cytosol] + Sulfate [cytosol] + H+ [cytosol]. sulfate-transporting ATPase (EC 3.6.3.25), encoded by BAD_RS01005.
- Sulfate + H+ → 2 O2 + H2S in the cytosol. Hydrogen sulfide oxidation, no gene assigned.
- H2O [cytosol] + ATP [cytosol] + fe3 [extracellular space] → ADP [cytosol] + Phosphate [cytosol] + H+ [cytosol] + fe3 [cytosol]. ATP phosphohydrolase (ferric-ion-transporting) (EC 3.6.3.30, 7.2.2.e), no gene assigned.
- H2O [cytosol] + ATP [cytosol] + Hg2+ [cytosol] → ADP [cytosol] + Phosphate [cytosol] + H+ [cytosol] + Hg2+ [extracellular space]. Mercury (Hg+2) ABC transporter, encoded by BAD_RS06905 and BAD_RS07710.
- H2O [cytosol] + ATP [cytosol] + H2S2O3 [extracellular space] → ADP [cytosol] + Phosphate [cytosol] + H+ [cytosol] + H2S2O3 [cytosol]. thiosulfate transport via ABC system (EC 3.6.3.25, 7.3.2.d), encoded by BAD_RS01005.